CoA synthesis in Bifidobacterium breve NCFB 2258
Subsystem of AGORA2 Bifidobacterium breve NCFB 2258, a genome-scale metabolic model of Bifidobacterium breve NCFB 2258, version 2.01. It holds 7 reactions and 6 genes.

1. acyl-carrier protein synthase (ACPS1), EC 2.7.8.7
   apoprotein + Coenzyme A => acyl carrier protein + proton + adenosine 3,5-bismonophosphate(4-)  (cytosol)
   Genes: B2258_RS01615
   MetaNetX MNXR81542

2. 2 dehydropantoate 2 reductase (DPRr), EC 1.1.1.169
   2-Dehydropantoate + proton + Nicotinamide adenine dinucleotide phosphate - reduced <=> Nicotinamide adenine dinucleotide phosphate + (R)-Pantoate  (cytosol)
   Genes: B2258_RS00455 or B2258_RS00460
   MetaNetX MNXR1788

3. Pantothenate Kinase (PNTK), EC 2.7.1.33
   ATP + (R)-Pantothenate => D-4-Phosphopantothenate + ADP + proton  (cytosol)
   Genes: B2258_RS02415
   Rhea 16376; KEGG R03018; MetaNetX MNXR103050

4. Phosphopantothenate-Cysteine Ligase (PPNCL3), EC 6.3.2.-, 6.3.2.5
   D-4-Phosphopantothenate + ATP + L-cysteine => N-((R)-4-Phosphopantothenoyl)-L-cysteine + AMP + proton + Diphosphate  (cytosol)
   Rhea 25159; KEGG R04230; MetaNetX MNXR103120

5. Phosphopantothenoylcysteine Decarboxylase (PPCDC), EC 4.1.1.36
   N-((R)-4-Phosphopantothenoyl)-L-cysteine + proton => Carbon dioxide + Pantetheine 4-phosphate  (cytosol)
   Rhea 16796; KEGG R03269; MetaNetX MNXR103098

6. Phosphopantetheine Adenylyltransferase (Ec 2.7.7.3) (PTPAT)
   ATP + proton + Pantetheine 4-phosphate => Dephospho-CoA + Diphosphate  (cytosol)
   Genes: B2258_RS01815
   MetaNetX MNXR4514

7. Dephospho Coenzyme A Kinase (DPCOAK), EC 2.7.1.24
   ATP + Dephospho-CoA => ADP + Coenzyme A + proton  (cytosol)
   Genes: B2258_RS03630
   Rhea 18248; KEGG R00130; MetaNetX MNXR97762

Genes: B2258_RS01615, B2258_RS03630, B2258_RS00455, B2258_RS00460, B2258_RS02415, B2258_RS01815